One subsystem of TBepi149 (celawson87/reverseEcology), a genome-scale metabolic model of an organism or community that the file does not name: 3 reactions and 4 genes.
The model file names no subsystems; reactions are grouped by the subsystem or pathway that their identifiers have in BiGG, VMH, KEGG or MetaCyc, so a group may be only a fragment of its pathway.

1. 1-Deoxy-D-xylulose-5-phosphate pyruvate-lyase (carboxylating), EC 2.2.1.7
   Pyruvate + H+ + Glyceraldehyde3-phosphate -> CO2 + 1-deoxy-D-xylulose5-phosphate  (cytosol)
   Genes: TBepi149_CDS_947

2. 2-Methyl-4-amino-5-hydroxymethylpyrimidine-diphosphate:4-methyl-5-, EC 2.5.1.3
   H+ + 4-Methyl-5--2-phosphoethyl-thiazole + 4-Amino-2-methyl-5-diphosphomethylpyrimidine <-> PPi + Thiamine phosphate  (cytosol)
   Genes: TBepi149_CDS_878 or TBepi149_CDS_877

3. ATP:thiamin-phosphate phosphotransferase, EC 2.7.4.16
   ATP + Thiamine phosphate <-> ADP + TPP  (cytosol)
   Genes: TBepi149_CDS_1411

Genes: TBepi149_CDS_947, TBepi149_CDS_878, TBepi149_CDS_877, TBepi149_CDS_1411

Subsystem: Thiamine metabolism